One subsystem of . (ModelSEED/MicrobiomeNotebooks), a genome-scale metabolic model of Hoylesella buccalis ATCC 35310: 10 reactions and 12 genes.
The model file names no subsystems; reactions are grouped by the subsystem or pathway that their identifiers have in BiGG, VMH, KEGG or MetaCyc, so a group may be only a fragment of its pathway.

1. Trehalose-6-phosphate phosphohydrolase, EC 3.1.3.12
   H2O + Trehalose 6-phosphate → Phosphate + TRHL  (cytosol)
   Genes: NPJBCH_12665

2. alpha,alpha-Trehalose glucohydrolase, EC 3.2.1.28
   H2O + TRHL ⇌ 2 D-Glucose  (cytosol)
   Genes: NPJBCH_08390

3. Amylomaltase (maltotetraose), EC 2.4.1.25, 2.4.1.8, 3.2.1.20
   Maltose + Maltotetraose ⇌ D-Glucose + Maltopentaose  (cytosol)
   Genes: NPJBCH_12440

4. Amylomaltase (maltopentaose), EC 2.4.1.25, 2.4.1.8, 3.2.1.20
   Maltose + Maltopentaose ⇌ D-Glucose + Maltohexaose  (cytosol)
   Genes: NPJBCH_12440

5. Amylomaltase (maltotriose), EC 2.4.1.25, 2.4.1.8, 3.2.1.20
   Maltose + Amylotriose ⇌ D-Glucose + Maltotetraose  (cytosol)
   Genes: NPJBCH_12440

6. Maltodextrin glucosidase (maltotriose), EC 2.4.1.8, 3.2.1.20
   H2O + Amylotriose ⇌ D-Glucose + Maltose  (cytosol)
   Genes: NPJBCH_06085

7. maltose glucohydrolase, EC 3.2.1.20
   H2O + Maltose → 2 D-Glucose  (cytosol)
   Genes: NPJBCH_07800 or NPJBCH_07815 or NPJBCH_06085

8. beta-D-Glucose 1-phosphate 1,6-phosphomutase, EC 5.4.2.6
   beta-D-Glucose 1-phosphate ⇌ beta-D-Glucose 6-phosphate  (cytosol)
   Genes: NPJBCH_13615

9. Sucrose 6-phosphate fructohydrolase, EC 3.2.1.26
   H2O + 6-Phosphosucrose ⇌ D-glucose-6-phosphate + D-Fructose  (cytosol)
   Genes: NPJBCH_07875

10. cellobiose glucohydrolase, EC 3.2.1.21, 3.2.1.74
   H2O + CELB → 2 D-Glucose  (cytosol)
   Genes: NPJBCH_08360 or NPJBCH_11905 or NPJBCH_13355 or NPJBCH_13970

Subsystem: Starch and sucrose metabolism